Cardiolipin Biosynthesis CL(22:5(4Z,7Z,10Z,13Z,16Z)/16:1(9Z)/22:5(7Z,10Z,13Z,16Z,19Z)/16:0) (SMP0029854, PW030731)

Organism: Homo sapiens
Category: Metabolite Pathway / Metabolic

Description:
Cardiolipin (CL) is an important component of the inner mitochondrial membrane where it constitutes about 20% of the total lipid composition. It is essential for the optimal function of numerous enzymes that are involved in mitochondrial energy metabolism. (Wikipedia) Cardiolipin biosynthesis occurs mainly in the mitochondria, but there also exists an alternative synthesis route for CDP-diacylglycerol that takes place in the endoplasmic reticulum. This second route may supplement this pathway. All membrane-localized enzymes are coloured dark green in the image. First, dihydroxyacetone phosphate (or glycerone phosphate) from glycolysis is used by the cytosolic enzyme glycerol-3-phosphate dehydrogenase [NAD(+)] to synthesize sn-glycerol 3-phosphate. Second, the mitochondrial outer membrane enzyme glycerol-3-phosphate acyltransferase esterifies an acyl-group to the sn-1 position of sn-glycerol 3-phosphate to form 1-acyl-sn-glycerol 3-phosphate (lysophosphatidic acid or LPA). Third, the enzyme 1-acyl-sn-glycerol-3-phosphate acyltransferase converts LPA into phosphatidic acid (PA or 1,2-diacyl-sn-glycerol 3-phosphate) by esterifying an acyl-group to the sn-2 position of the glycerol backbone. PA is then transferred to the inner mitochondrial membrane to continue cardiolipin synthesis. Fourth, magnesium-dependent phosphatidate cytidylyltransferase catalyzes the conversion of PA into CDP-diacylglycerol. Fifth, CDP-diacylglycerol--glycerol-3-phosphate 3-phosphatidyltransferase synthesizes phosphatidylglycerophosphate (PGP). Sixth, phosphatidylglycerophosphatase and protein-tyrosine phosphatase dephosphorylates PGP to form phosphatidylglycerol (PG). Last, cardiolipin synthase catalyzes the synthesis of cardiolipin by transferring a phosphatidyl group from a second CDP-diacylglycerol to PG. It requires a divalent metal cation cofactor.

Reactions:
1. NADH + Dihydroxyacetone phosphate + Hydrogen Ion => NAD + Glycerol 3-phosphate; catalyst: Glycerol-3-phosphate dehydrogenase [NAD(+)], cytoplasmic (GPD1)
2. Osbondoyl-CoA + Glycerol 3-phosphate => Coenzyme A + LPA(22:5(4Z,7Z,10Z,13Z,16Z)/0:0); catalyst: Glycerol-3-phosphate acyltransferase 1, mitochondrial (GPAM)
3. LPA(22:5(4Z,7Z,10Z,13Z,16Z)/0:0) + Palmitoleyl-CoA => Coenzyme A + PA(22:5(4Z,7Z,10Z,13Z,16Z)/16:1(9Z)); catalyst: 1-acyl-sn-glycerol-3-phosphate acyltransferase epsilon (AGPAT5)
4. Cytidine triphosphate + PA(22:5(4Z,7Z,10Z,13Z,16Z)/16:1(9Z)) => CDP-DG(22:5(4Z,7Z,10Z,13Z,16Z)/16:1(9Z)) + Pyrophosphate; catalyst: Phosphatidate cytidylyltransferase 2 (CDS2); EC 2.7.7.41
5. CDP-DG(22:5(4Z,7Z,10Z,13Z,16Z)/16:1(9Z)) + Glycerol 3-phosphate => Cytidine monophosphate + PGP(22:5(4Z,7Z,10Z,13Z,16Z)/16:1(9Z)); catalyst: CDP-diacylglycerol--glycerol-3-phosphate 3-phosphatidyltransferase, mitochondrial (PGS1); EC 2.7.8.5
6. Water + PGP(22:5(4Z,7Z,10Z,13Z,16Z)/16:1(9Z)) => PG(22:5(4Z,7Z,10Z,13Z,16Z)/16:1(9Z)) + Phosphate; catalyst: Phosphatidylglycerophosphatase and protein-tyrosine phosphatase 1 (PTPMT1)
7. PG(22:5(4Z,7Z,10Z,13Z,16Z)/16:1(9Z)) + CDP-DG(22:5(7Z,10Z,13Z,16Z,19Z)/16:0) => Cytidine monophosphate + CL(22:5(4Z,7Z,10Z,13Z,16Z)/16:1(9Z)/22:5(7Z,10Z,13Z,16Z,19Z)/16:0); catalyst: Cardiolipin synthase (CRLS1)

Linked pathways:
Glycolysis via Dihydroxyacetone phosphate

Proteins:
Phosphatidate cytidylyltransferase 2 (CDS2, O95674); Cardiolipin synthase (CRLS1, Q9UJA2); CDP-diacylglycerol--glycerol-3-phosphate 3-phosphatidyltransferase, mitochondrial (PGS1, Q32NB8); Glycerol-3-phosphate acyltransferase 1, mitochondrial (GPAM, Q9HCL2); Glycerol-3-phosphate dehydrogenase [NAD(+)], cytoplasmic (GPD1, P21695); Phosphatidylglycerophosphatase and protein-tyrosine phosphatase 1 (PTPMT1, Q8WUK0); 1-acyl-sn-glycerol-3-phosphate acyltransferase epsilon (AGPAT5, Q9NUQ2)

Metabolites:
CDP-DG(22:5(4Z,7Z,10Z,13Z,16Z)/16:1(9Z)); CDP-DG(22:5(7Z,10Z,13Z,16Z,19Z)/16:0); CL(22:5(4Z,7Z,10Z,13Z,16Z)/16:1(9Z)/22:5(7Z,10Z,13Z,16Z,19Z)/16:0); Coenzyme A; Cytidine monophosphate; Cytidine triphosphate; Dihydroxyacetone phosphate; Glycerol 3-phosphate; Hydrogen Ion; LPA(22:5(4Z,7Z,10Z,13Z,16Z)/0:0); NAD; NADH; Osbondoyl-CoA; PA(22:5(4Z,7Z,10Z,13Z,16Z)/16:1(9Z)); PG(22:5(4Z,7Z,10Z,13Z,16Z)/16:1(9Z)); PGP(22:5(4Z,7Z,10Z,13Z,16Z)/16:1(9Z)); Palmitoleyl-CoA; Phosphate; Pyrophosphate; Water

References:
PMID 16678169, PMID 21173190, PMID 22409430, PMID 18238778, PMID 16460752, PMID 24549054, PMID 7772607, PMID 14702039, PMID 17974005